Nucleotide metabolism - Prauserella marina
KEGG pathway pmad01232
Organism: Prauserella marina (Prokaryotes > Bacteria > Actinomycetota > Prauserella)
Projected from a reference pathway through KEGG orthologs, so not all of it need apply to this organism.
Class: Pathway map

## Deoxyribonucleotide biosynthesis, ADP/GDP/CDP/UDP => dATP/dGTP/dCTP/dUTP (module M00053, complete in this genome)
1. ADP => dADP. dADP + Thioredoxin disulfide + H2O <=> Thioredoxin + ADP (R02017, EC 1.17.4.1). Catalysed by ribonucleoside-diphosphate reductase alpha chain: BAY61_10995, BAY61_22100, BAY61_23535; ribonucleoside-diphosphate reductase beta chain: BAY61_27980.
2. dADP <=> dATP. ATP + dADP <=> ADP + dATP (R01137, EC 2.7.4.6). Catalysed by nucleoside-diphosphate kinase: BAY61_08805.
3. New starting compound: GDP => dGDP. dGDP + Thioredoxin disulfide + H2O <=> GDP + Thioredoxin (R02019, EC 1.17.4.1). Catalysed by ribonucleoside-diphosphate reductase alpha chain: BAY61_10995, BAY61_22100, BAY61_23535; ribonucleoside-diphosphate reductase beta chain: BAY61_27980.
4. dGDP <=> dGTP. ATP + dGDP <=> ADP + dGTP (R01857, EC 2.7.4.6). Catalysed by nucleoside-diphosphate kinase: BAY61_08805.
5. New starting compound: CDP => dCDP. dCDP + Thioredoxin disulfide + H2O <=> Thioredoxin + CDP (R02024, EC 1.17.4.1). Catalysed by ribonucleoside-diphosphate reductase alpha chain: BAY61_10995, BAY61_22100, BAY61_23535; ribonucleoside-diphosphate reductase beta chain: BAY61_27980.
6. dCDP <=> dCTP. ATP + dCDP <=> ADP + dCTP (R02326, EC 2.7.4.6). Catalysed by nucleoside-diphosphate kinase: BAY61_08805.
7. New starting compound: UDP <=> dUDP. dUDP + Thioredoxin disulfide + H2O <=> Thioredoxin + UDP (R02018, EC 1.17.4.1). Catalysed by ribonucleoside-diphosphate reductase alpha chain: BAY61_10995, BAY61_22100, BAY61_23535; ribonucleoside-diphosphate reductase beta chain: BAY61_27980.
8. dUDP <=> dUTP. ATP + dUDP <=> ADP + dUTP (R02331, EC 2.7.4.6). Catalysed by nucleoside-diphosphate kinase: BAY61_08805.

## Pyrimidine deoxyribonucleotide biosynthesis, UDP => dTTP (module M00938, complete in this genome)
1. UDP <=> dUDP. Reaction R02018 (BAY61_10995, BAY61_22100, BAY61_23535, BAY61_27980), as in step 7 of module M00053.
2. dUDP <=> dUTP. Reaction R02331 (BAY61_08805), as in step 8 of module M00053.
3. dUTP => dUMP. dUTP + H2O <=> dUMP + Diphosphate (R02100, EC 3.6.1.23). Catalysed by dUTP diphosphatase: BAY61_11180.
4. dUMP => dTMP. 5,10-Methylenetetrahydrofolate + dUMP + NADPH + H+ <=> Tetrahydrofolate + dTMP + NADP+ (R06613, EC 2.1.1.148). Catalysed by thymidylate synthase (FAD): thyX (BAY61_10505).
5. dTMP => dTDP. ATP + dTMP <=> ADP + dTDP (R02094, EC 2.7.4.9). Catalysed by dTMP kinase: BAY61_26200, BAY61_29025.
6. dTDP <=> dTTP. ATP + dTDP <=> ADP + dTTP (R02093, EC 2.7.4.6). Catalysed by nucleoside-diphosphate kinase: BAY61_08805.

## Guanine ribonucleotide biosynthesis, IMP => GDP,GTP (module M00050, complete in this genome)
1. IMP => Xanthosine 5'-phosphate. IMP + NAD+ + H2O <=> Xanthosine 5'-phosphate + NADH + H+ (R01130, EC 1.1.1.205). Catalysed by IMP dehydrogenase: BAY61_03125, BAY61_03130.
2. Xanthosine 5'-phosphate => GMP. ATP + Xanthosine 5'-phosphate + Ammonia <=> AMP + Diphosphate + GMP (R01230, EC 6.3.5.2). Catalysed by GMP synthase (glutamine-hydrolysing): BAY61_03145. Alternatively: ATP + Xanthosine 5'-phosphate + L-Glutamine + H2O <=> AMP + Diphosphate + GMP + L-Glutamate (R01231, EC 6.3.5.2). Catalysed by GMP synthase (glutamine-hydrolysing): BAY61_03145.
3. GMP <=> GDP. ATP + GMP <=> ADP + GDP (R00332, EC 2.7.4.8). Catalysed by guanylate kinase: BAY61_19935.
4. GDP <=> GTP. ATP + GDP <=> ADP + GTP (R00330, EC 2.7.4.6). Catalysed by nucleoside-diphosphate kinase: BAY61_08805.

## Pyrimidine ribonucleotide biosynthesis, UMP => UDP/UTP,CDP/CTP (module M00052, complete in this genome)
1. UMP <=> UDP. ATP + UMP <=> ADP + UDP (R00158, EC 2.7.4.22). Catalysed by uridylate kinase: BAY61_07055.
2. UDP <=> UTP. ATP + UDP <=> ADP + UTP (R00156, EC 2.7.4.6). Catalysed by nucleoside-diphosphate kinase: BAY61_08805.
3. UTP => CTP. ATP + UTP + Ammonia <=> ADP + Orthophosphate + CTP (R00571, EC 6.3.4.2). Catalysed by CTP synthase: BAY61_21215. Alternatively: ATP + UTP + L-Glutamine + H2O <=> ADP + Orthophosphate + CTP + L-Glutamate (R00573, EC 6.3.4.2). Catalysed by CTP synthase: BAY61_21215.
4. CTP <=> CDP. ATP + CDP <=> ADP + CTP (R00570, EC 2.7.4.6). Catalysed by nucleoside-diphosphate kinase: BAY61_08805.

## Adenine ribonucleotide degradation, AMP => Urate (module M00958, complete in this genome)
1. AMP => IMP. Reaction R00181. No gene is listed for this step.
2. IMP => Inosine. IMP + H2O <=> Inosine + Orthophosphate (R01126, EC 3.1.3.5). Catalysed by 5'-nucleotidase: BAY61_28005; 5'-nucleotidase / UDP-sugar diphosphatase: BAY61_26715.
3. From the substrate of step 1: AMP => Adenosine. AMP + H2O <=> Adenosine + Orthophosphate (R00183, EC 3.1.3.5). Catalysed by 5'-nucleotidase: BAY61_28005; 5'-nucleotidase / UDP-sugar diphosphatase: BAY61_26715.
4. Adenosine => Inosine. Adenosine + H2O <=> Inosine + Ammonia (R01560, EC 3.5.4.4). Catalysed by adenosine deaminase: BAY61_03500; purine-nucleoside/S-methyl-5'-thioadenosine phosphorylase / adenosine deaminase: BAY61_23290.
5. Inosine <=> Hypoxanthine. Inosine + Orthophosphate <=> Hypoxanthine + alpha-D-Ribose 1-phosphate (R01863, EC 2.4.2.1). Catalysed by purine-nucleoside phosphorylase: BAY61_03600; purine-nucleoside/S-methyl-5'-thioadenosine phosphorylase / adenosine deaminase: BAY61_23290.
6. Hypoxanthine => Xanthine. Hypoxanthine + NAD+ + H2O <=> Xanthine + NADH + H+ (R01768, EC 1.17.1.4). Catalysed by xanthine dehydrogenase YagR molybdenum-binding subunit: BAY61_19945, BAY61_23120; xanthine dehydrogenase YagS FAD-binding subunit: BAY61_19950, BAY61_23115; xanthine dehydrogenase YagT iron-sulfur-binding subunit: BAY61_19955, BAY61_23110.
7. Xanthine => Urate. Xanthine + NAD+ + H2O <=> Urate + NADH + H+ (R02103, EC 1.17.1.4). Catalysed by xanthine dehydrogenase YagR molybdenum-binding subunit: BAY61_19945, BAY61_23120; xanthine dehydrogenase YagS FAD-binding subunit: BAY61_19950, BAY61_23115; xanthine dehydrogenase YagT iron-sulfur-binding subunit: BAY61_19955, BAY61_23110.

## Adenine ribonucleotide biosynthesis, IMP => ADP,ATP (module M00049, complete in this genome)
1. IMP => N6-(1,2-Dicarboxyethyl)-AMP. GTP + IMP + L-Aspartate <=> GDP + Orthophosphate + N6-(1,2-Dicarboxyethyl)-AMP (R01135, EC 6.3.4.4). Catalysed by adenylosuccinate synthase: BAY61_30705.
2. N6-(1,2-Dicarboxyethyl)-AMP => AMP. N6-(1,2-Dicarboxyethyl)-AMP <=> Fumarate + AMP (R01083, EC 4.3.2.2). Catalysed by adenylosuccinate lyase: BAY61_30620.
3. AMP <=> ADP. ATP + AMP <=> 2 ADP (R00127, EC 2.7.4.3). Catalysed by adenylate kinase: BAY61_02850.
4. ADP <=> ATP. ATP + NDP <=> ADP + Nucleoside triphosphate (R00331, EC 2.7.4.6). Catalysed by nucleoside-diphosphate kinase: BAY61_08805.

## Guanine ribonucleotide degradation, GMP => Urate (module M00959, partly present)
1. GMP => Guanosine. GMP + H2O <=> Guanosine + Orthophosphate (R01227, EC 3.1.3.5). Catalysed by 5'-nucleotidase: BAY61_28005; 5'-nucleotidase / UDP-sugar diphosphatase: BAY61_26715.
2. Guanosine <=> Guanine. Guanosine + Orthophosphate <=> Guanine + alpha-D-Ribose 1-phosphate (R02147, EC 2.4.2.1). Catalysed by purine-nucleoside phosphorylase: BAY61_03600; purine-nucleoside/S-methyl-5'-thioadenosine phosphorylase / adenosine deaminase: BAY61_23290.
3. Guanine => Xanthine. Reaction R01676. No gene is listed for this step.
4. Xanthine => Urate. Reaction R02103 (BAY61_19945, BAY61_23120, BAY61_19950, BAY61_23115, BAY61_19955, BAY61_23110), as in step 7 of module M00958.

## Further reactions
- Adenine <=> AMP. AMP + Diphosphate <=> Adenine + 5-Phospho-alpha-D-ribose 1-diphosphate (R00190, EC 2.4.2.7). Catalysed by adenine phosphoribosyltransferase: BAY61_20340.
- Adenine => Hypoxanthine. Adenine + H2O <=> Hypoxanthine + Ammonia (R01244, EC 3.5.4.2). Catalysed by adenine deaminase: BAY61_13690.
- Hypoxanthine => IMP. IMP + Diphosphate <=> Hypoxanthine + 5-Phospho-alpha-D-ribose 1-diphosphate (R01132, EC 2.4.2.8). Catalysed by hypoxanthine phosphoribosyltransferase: BAY61_28975.
- GMP => IMP. IMP + Ammonia + NADP+ <=> GMP + NADPH + H+ (R01134, EC 1.7.1.7). Catalysed by GMP reductase: BAY61_26610.
- dGTP => Deoxyguanosine. dGTP + H2O <=> Deoxyguanosine + Triphosphate (R01856, EC 3.1.5.1). Catalysed by dGTPase: BAY61_09590, BAY61_19615.
- dGMP => Deoxyguanosine. dGMP + H2O <=> Deoxyguanosine + Orthophosphate (R01968, EC 3.1.3.5). Catalysed by 5'-nucleotidase: BAY61_28005; 5'-nucleotidase / UDP-sugar diphosphatase: BAY61_26715.
- Deoxyguanosine <=> Guanine. Deoxyguanosine + Orthophosphate <=> Guanine + 2-Deoxy-D-ribose 1-phosphate (R01969, EC 2.4.2.1). Catalysed by purine-nucleoside phosphorylase: BAY61_03600.
- Guanine => GMP. GMP + Diphosphate <=> Guanine + 5-Phospho-alpha-D-ribose 1-diphosphate (R01229, EC 2.4.2.8). Catalysed by hypoxanthine phosphoribosyltransferase: BAY61_28975.
- dGMP <=> dGDP. ATP + dGMP <=> ADP + dGDP (R02090, EC 2.7.4.8). Catalysed by guanylate kinase: BAY61_19935.
- Cytosine => Uracil. Cytosine + H2O <=> Uracil + Ammonia (R00974, EC 3.5.4.1). Catalysed by cytosine/creatinine deaminase: BAY61_19405.
- Uracil => UMP. UMP + Diphosphate <=> Uracil + 5-Phospho-alpha-D-ribose 1-diphosphate (R00966, EC 2.4.2.9). Catalysed by uracil phosphoribosyltransferase: BAY61_03540; pyrimidine operon attenuation protein / uracil phosphoribosyltransferase: BAY61_19995.
- UMP => Uridine. UMP + H2O <=> Uridine + Orthophosphate (R00963, EC 3.1.3.5). Catalysed by 5'-nucleotidase: BAY61_28005; 5'-nucleotidase / UDP-sugar diphosphatase: BAY61_26715.
- CMP => Cytidine. CMP + H2O <=> Cytidine + Orthophosphate (R00511, EC 3.1.3.5). Catalysed by 5'-nucleotidase: BAY61_28005; 5'-nucleotidase / UDP-sugar diphosphatase: BAY61_26715.
- CMP <=> CDP. ATP + CMP <=> ADP + CDP (R00512, EC 2.7.4.25). Catalysed by CMP/dCMP kinase: BAY61_21130.
- Cytidine => Uridine. Cytidine + H2O <=> Uridine + Ammonia (R01878, EC 3.5.4.5). Catalysed by cytidine deaminase: BAY61_03485.
- dUMP => dUDP. ATP + dUMP <=> ADP + dUDP (R02098, EC 2.7.4.9). Catalysed by dTMP kinase: BAY61_26200, BAY61_29025.
- dUMP => Deoxyuridine. dUMP + H2O <=> Deoxyuridine + Orthophosphate (R02102, EC 3.1.3.5). Catalysed by 5'-nucleotidase: BAY61_28005; 5'-nucleotidase / UDP-sugar diphosphatase: BAY61_26715.
- Deoxyuridine => dUMP. ATP + Deoxyuridine <=> ADP + dUMP (R02099, EC 2.7.1.21). Catalysed by thymidine kinase: BAY61_15690.
- dCMP => Deoxycytidine. dCMP + H2O <=> Deoxycytidine + Orthophosphate (R01664, EC 3.1.3.5). Catalysed by 5'-nucleotidase: BAY61_28005; 5'-nucleotidase / UDP-sugar diphosphatase: BAY61_26715.
- dCMP <=> dCDP. ATP + dCMP <=> ADP + dCDP (R01665, EC 2.7.4.25). Catalysed by CMP/dCMP kinase: BAY61_21130.
- Deoxycytidine => Deoxyuridine. Deoxycytidine + H2O <=> Deoxyuridine + Ammonia (R02485, EC 3.5.4.5). Catalysed by cytidine deaminase: BAY61_03485.
- dCTP => dUTP. dCTP + H2O <=> dUTP + Ammonia (R02325, EC 3.5.4.13). Catalysed by dCTP deaminase: BAY61_30990.
- dTMP => Thymidine. dTMP + H2O <=> Thymidine + Orthophosphate (R01569, EC 3.1.3.5). Catalysed by 5'-nucleotidase: BAY61_28005; 5'-nucleotidase / UDP-sugar diphosphatase: BAY61_26715.
- Thymidine => dTMP. ATP + Thymidine <=> ADP + dTMP (R01567, EC 2.7.1.21). Catalysed by thymidine kinase: BAY61_15690.
- Thymidine <=> Thymine. Thymidine + Orthophosphate <=> Thymine + 2-Deoxy-D-ribose 1-phosphate (R01570, EC 2.4.2.4). Catalysed by thymidine phosphorylase: BAY61_03490.
- dTTP => dTMP. dTTP + H2O <=> dTMP + Diphosphate (R11323, EC 3.6.1.-). Catalysed by nucleoside triphosphate pyrophosphatase: BAY61_03740.
- Adenosine <=> AMP. ATP + Adenosine <=> ADP + AMP (R00185, EC 2.7.1.20). Catalysed by adenosine kinase: BAY61_07825, BAY61_22785.
- Adenosine <=> Adenine. Adenosine + Orthophosphate <=> Adenine + alpha-D-Ribose 1-phosphate (R01561, EC 2.4.2.1). Catalysed by purine-nucleoside phosphorylase: BAY61_03600; purine-nucleoside/S-methyl-5'-thioadenosine phosphorylase / adenosine deaminase: BAY61_23290.
- Xanthine => Xanthosine 5'-phosphate. Xanthosine 5'-phosphate + Diphosphate <=> Xanthine + 5-Phospho-alpha-D-ribose 1-diphosphate (R02142, EC 2.4.2.8). Catalysed by hypoxanthine phosphoribosyltransferase: BAY61_28975.
- Xanthosine 5'-phosphate => Xanthosine. Xanthosine 5'-phosphate + H2O <=> Xanthosine + Orthophosphate (R02719, EC 3.1.3.5). Catalysed by 5'-nucleotidase: BAY61_28005; 5'-nucleotidase / UDP-sugar diphosphatase: BAY61_26715.
- Xanthosine <=> Xanthine. Xanthosine + Orthophosphate <=> Xanthine + alpha-D-Ribose 1-phosphate (R02297, EC 2.4.2.1). Catalysed by purine-nucleoside phosphorylase: BAY61_03600.
- UTP => UMP. UTP + H2O <=> UMP + Diphosphate (R00662, EC 3.6.1.-). Catalysed by nucleoside triphosphate pyrophosphatase: BAY61_03740.
- CTP => CMP. CTP + H2O <=> CMP + Diphosphate (R00515, EC 3.6.1.-). Catalysed by nucleoside triphosphate pyrophosphatase: BAY61_03740.
- XTP => Xanthosine 5'-phosphate. XTP + H2O <=> Xanthosine 5'-phosphate + Diphosphate (R02720, EC 3.6.1.66). Catalysed by XTP/dITP diphosphohydrolase: BAY61_25220.
- dIDP <=> dITP. ATP + dIDP <=> ADP + dITP (R03530, EC 2.7.4.6). Catalysed by nucleoside-diphosphate kinase: BAY61_08805.
- dITP => 2'-Deoxyinosine 5'-phosphate. dITP + H2O <=> 2'-Deoxyinosine 5'-phosphate + Diphosphate (R03531, EC 3.6.1.66). Catalysed by XTP/dITP diphosphohydrolase: BAY61_25220.
- 2'-Deoxyinosine 5'-phosphate => Deoxyinosine. 2'-Deoxyinosine 5'-phosphate + H2O <=> Deoxyinosine + Orthophosphate (R12958, EC 3.1.3.5). Catalysed by 5'-nucleotidase: BAY61_28005; 5'-nucleotidase / UDP-sugar diphosphatase: BAY61_26715.
- Deoxyinosine <=> Hypoxanthine. Deoxyinosine + Orthophosphate <=> Hypoxanthine + 2-Deoxy-D-ribose 1-phosphate (R02748, EC 2.4.2.1). Catalysed by purine-nucleoside phosphorylase: BAY61_03600.
- IDP <=> ITP. ATP + IDP <=> ADP + ITP (R00722, EC 2.7.4.6). Catalysed by nucleoside-diphosphate kinase: BAY61_08805.
- dAMP <=> dADP. ATP + dAMP <=> ADP + dADP (R01547, EC 2.7.4.3). Catalysed by adenylate kinase: BAY61_02850.
- dAMP => Deoxyadenosine. dAMP + H2O <=> Deoxyadenosine + Orthophosphate (R02088, EC 3.1.3.5). Catalysed by 5'-nucleotidase: BAY61_28005; 5'-nucleotidase / UDP-sugar diphosphatase: BAY61_26715.
- Deoxyadenosine => Deoxyinosine. Deoxyadenosine + H2O <=> Deoxyinosine + Ammonia (R02556, EC 3.5.4.4). Catalysed by adenosine deaminase: BAY61_03500.
- Deoxyadenosine <=> Adenine. Deoxyadenosine + Orthophosphate <=> Adenine + 2-Deoxy-D-ribose 1-phosphate (R02557, EC 2.4.2.1). Catalysed by purine-nucleoside phosphorylase: BAY61_03600.

## Modules complete in this genome
- Adenine ribonucleotide biosynthesis, IMP => ADP,ATP (M00049)
- Guanine ribonucleotide biosynthesis, IMP => GDP,GTP (M00050)
- Pyrimidine ribonucleotide biosynthesis, UMP => UDP/UTP,CDP/CTP (M00052)
- Deoxyribonucleotide biosynthesis, ADP/GDP/CDP/UDP => dATP/dGTP/dCTP/dUTP (M00053)
- Pyrimidine deoxyribonucleotide biosynthesis, UDP => dTTP (M00938)
- Adenine ribonucleotide degradation, AMP => Urate (M00958)
